One subsystem of model_delbrueckii (saranicolesousa/S4WC), a genome-scale metabolic model of an organism or community that the file does not name: 6 reactions.
The model file names no subsystems; reactions are grouped by the subsystem or pathway that their identifiers have in BiGG, VMH, KEGG or MetaCyc, so a group may be only a fragment of its pathway.

- 2 ferricytochrome c + 15-cis-phytoene => 2 ferrocytochrome c + all-trans-phytofluene in the cytosol. 15-cis-phytoene:acceptor oxidoreductase (1.3.99.28|1.3.99.29|1.3.99.30|1.3.99.31), no gene assigned.
- 2 ferricytochrome c + all-trans-phytofluene => 2 ferrocytochrome c + all-trans-zeta-carotene in the cytosol. 15-cis-phytoene:acceptor oxidoreductase (1.3.99.28|1.3.99.29|1.3.99.30|1.3.99.31|1.3.5.5), no gene assigned.
- 2 ferricytochrome c + all-trans-zeta-carotene => 2 ferrocytochrome c + neurosporene in the cytosol. zeta-Carotene, hydrogen-donor:oxygen oxidoreductase (1.3.5.6|1.3.99.26|1.3.99.28|1.3.99.30|1.3.99.31), no gene assigned.
- 2 ferricytochrome c + neurosporene => lycopene + 2 ferrocytochrome c in the cytosol. Neurosporene, hydrogen-donor:oxygen oxidoreductase (1.3.5.6|1.3.99.26|1.3.99.30|1.3.99.31), no gene assigned.
- lycopene => gamma-carotene in the cytosol. carotenoid beta-end group lyase (decyclizing) (5.5.1.19), no gene assigned.
- gamma-carotene => beta-Carotene in the cytosol. carotenoid beta-end group lyase (decyclizing) (5.5.1.19), no gene assigned.

Subsystem: Carotenoid biosynthesis